Glyoxylate and dicarboxylate metabolism in an organism or community that the file does not name
Subsystem of modelGb1_bin20 (Angione-Lab/XTREAM-WP2-metabolic-modelling), a genome-scale metabolic model of an organism or community that the file does not name. It holds 3 reactions and 1 gene.
The model file names no subsystems; reactions are grouped by the subsystem or pathway that their identifiers have in BiGG, VMH, KEGG or MetaCyc, so a group may be only a fragment of its pathway.

1. Glycolate oxidase, EC 1.1.3.15
   Glycolate + O2 -> Glyoxylate + Hydrogen peroxide  (cytosol)
   Genes: NODE_11650_length_5710_cov_28_934571
   Rhea 25311, 25312; KEGG R00475; MetaNetX MNXR100338

2. Glyoxylate oxidase
   Glyoxylate + H2O + NAD+ -> 2 H+ + NADH + Oxalate  (cytosol)
   MetaNetX MNXR100304

3. Serine-glyoxilate aminotransferase, EC 2.6.1.45
   Glyoxylate + L-Serine <-> Glycine + Hydroxypyruvate  (cytosol)
   Rhea 19125, 19126; KEGG R00588; MetaNetX MNXR104361